ATP-driven transport in Sinorhizobium meliloti 1021
Subsystem of Smeli (uditakankananonononono/mega27-02-virtual-cell), a genome-scale metabolic model of Sinorhizobium meliloti 1021. It holds 13 reactions and 21 genes.
The model file names no subsystems; reactions are grouped by the subsystem or pathway that their identifiers have in BiGG, VMH, KEGG or MetaCyc, so a group may be only a fragment of its pathway.

1. L-arginine transport via ABC system, EC 3.6.3.21
   L-Arginine [extracellular space] + ATP [cytosol] + H2O [cytosol] → ADP [cytosol] + L-Arginine [cytosol] + H+ [cytosol] + Phosphate [cytosol]
   Genes: SM_b21138 or SMa2195 or SMc03133 or (SM_b20266 and SMc03133) or (SM_b21096 and SMc01205 and SMc03133)

2. L-asparagine transport via ABC system
   L-Asparagine [extracellular space] + ATP [cytosol] + H2O [cytosol] → ADP [cytosol] + L-Asparagine [cytosol] + H+ [cytosol] + Phosphate [cytosol]
   Genes: SM_b21138 or SMa2195 or SMc03133

3. Glycine transport via ABC system
   ATP [cytosol] + Glycine [extracellular space] + H2O [cytosol] → ADP [cytosol] + Glycine [cytosol] + H+ [cytosol] + Phosphate [cytosol]
   Genes: SM_b21138 or SMa2195 or SMc03133

4. L-lysine transport via ABC system, EC 3.6.3.21
   ATP [cytosol] + H2O [cytosol] + L-Lysine [extracellular space] → ADP [cytosol] + H+ [cytosol] + L-Lysine [cytosol] + Phosphate [cytosol]
   Genes: SM_b21135 or SM_b21138 or SMa2195 or SMc03133

5. NAabc
   ATP [cytosol] + H2O [cytosol] + Sodium [extracellular space] → ADP [cytosol] + H+ [cytosol] + Sodium [cytosol] + Phosphate [cytosol]
   Genes: SM_b21206

6. NO3abc
   ATP [cytosol] + H2O [cytosol] + Nitrate [extracellular space] → ADP [cytosol] + H+ [cytosol] + Nitrate [cytosol] + Phosphate [cytosol]
   Genes: SMc01823 or (SMc01825 and SMc02344) or (SMc01826 and SMc01827)

7. PHEabc
   ATP [cytosol] + H2O [cytosol] + L-Phenylalanine [extracellular space] → ADP [cytosol] + H+ [cytosol] + L-Phenylalanine [cytosol] + Phosphate [cytosol]
   Genes: SM_b21138 or SMa2195 or SMc03133

8. PPATabc
   ATP [cytosol] + H2O [cytosol] + Phosphonate [extracellular space] → ADP [cytosol] + H+ [cytosol] + Phosphate [cytosol] + Phosphonate [cytosol]
   Genes: SM_b20763

9. Raffinose transport via ABC system (import)
   ATP [cytosol] + H2O [cytosol] + Raffinose [extracellular space] → ADP [cytosol] + H+ [cytosol] + Phosphate [cytosol] + Raffinose [cytosol]
   Genes: SM_b20658 and SM_b21595

10. L-serine transport via ABC system
   ATP [cytosol] + H2O [cytosol] + L-Serine [extracellular space] → ADP [cytosol] + H+ [cytosol] + Phosphate [cytosol] + L-Serine [cytosol]
   Genes: SM_b21138 or SMa2195 or SMc03133

11. L-threonine transport via ABC system
   ATP [cytosol] + H2O [cytosol] + L-Threonine [extracellular space] → ADP [cytosol] + H+ [cytosol] + Phosphate [cytosol] + L-Threonine [cytosol]
   Genes: SM_b21138 or SMa2195 or SMc03133 or (SMc01948 and SMc01949 and SMc02356 and SMc02359 and SMc02360)

12. TRPabc
   ATP [cytosol] + H2O [cytosol] + L-Tryptophan [extracellular space] → ADP [cytosol] + H+ [cytosol] + Phosphate [cytosol] + L-Tryptophan [cytosol]
   Genes: SM_b21138 or SMa2195 or SMc03133

13. TYRabc
   ATP [cytosol] + H2O [cytosol] + L-Tyrosine [extracellular space] → ADP [cytosol] + H+ [cytosol] + Phosphate [cytosol] + L-Tyrosine [cytosol]
   Genes: SM_b21138 or SMa2195 or SMc03133

Genes: SM_b21138, SMa2195, SMc03133, SM_b20266, SM_b21096, SMc01205, SM_b21135, SM_b21206, SMc01823, SMc01825, SMc02344, SMc01826, SMc01827, SM_b20763, SM_b20658, SM_b21595, SMc01948, SMc01949, SMc02356, SMc02359, SMc02360